One subsystem of Lactobacillus fermentum IFO 3956 (Tjmoutinho/Lactobacillus), a genome-scale metabolic model of Limosilactobacillus fermentum IFO 3956: 7 reactions and 5 genes.
The model file names no subsystems; reactions are grouped by the subsystem or pathway that their identifiers have in BiGG, VMH, KEGG or MetaCyc, so a group may be only a fragment of its pathway.

- H2O + NAD + D-Erythrose4-phosphate → NADH + 2 H+ + 4-Phosphoerythronate in the cytosol. D-erythrose 4-phosphate:NAD+ oxidoreductase (EC 1.2.1.72), encoded by 334390_._5_._peg_._396.
- ATP + Pyridoxal ⇌ ADP + Pyridoxal phosphate + H+ in the cytosol. ATP:pyridoxal 5'-phosphotransferase (EC 2.7.1.35), encoded by 334390_._5_._peg_._1030 or 334390_._5_._peg_._1266.
- H2O + 4-(Phosphonooxy)-threonine → Phosphate + 4-Hydroxy-L-threonine in the cytosol. O-Phospho-4-hydroxy-L-threonine phospho-lyase (adding water) (EC 4.2.3.1), encoded by 334390_._5_._peg_._1264.
- ATP + Pyridoxol ⇌ ADP + H+ + Pyridoxine phosphate in the cytosol. ATP:pyridoxine 5'-phosphotransferase (EC 2.7.1.-, 2.7.1.35), encoded by 334390_._5_._peg_._1030 or 334390_._5_._peg_._1266.
- ATP + PM ⇌ ADP + H+ + Pyridoxamine phosphate in the cytosol. ATP:pyridoxal 5'-phosphotransferase (EC 2.7.1.35), encoded by 334390_._5_._peg_._1030 or 334390_._5_._peg_._1266.
- 2-Oxoglutarate + 4-(Phosphonooxy)-threonine ⇌ L-Glutamate + 2-Oxo-3-hydroxy-4-phosphobutanoate in the cytosol. O-Phospho-4-hydroxy-L-threonine:2-oxoglutarate aminotransferase (EC 2.6.1.52), encoded by 334390_._5_._peg_._842.
- L-Glutamine + Glyceraldehyde3-phosphate + D-Ribulose5-phosphate → 3 H2O + Phosphate + Pyridoxal phosphate + L-Glutamate + H+ in the cytosol. Pyridoxal 5-phosphate synthase, no gene assigned.

Genes: 334390_._5_._peg_._396, 334390_._5_._peg_._1030, 334390_._5_._peg_._1266, 334390_._5_._peg_._1264, 334390_._5_._peg_._842

Subsystem: Vitamin B6 metabolism